A KEGG organism pathway
Organism: Acidianus ambivalens (Prokaryotes > Archaea > Thermoproteota > Acidianus) (part 2 of 4)
Derived from the reference map by orthology, which does not show that the pathway is active here.

## Reaction sequence 24
10. 4-Hydroxybutanoic acid <=> 4-Hydroxybutyryl-CoA. Reaction R09279 (D1866_06370), as in step 12 of reaction sequence 1.
11. 4-Hydroxybutyryl-CoA <=> Crotonoyl-CoA. Reaction R10782 (D1866_05205), as in step 13 of reaction sequence 1.
12. Crotonoyl-CoA <=> (S)-3-Hydroxybutanoyl-CoA. Reaction R03026 (D1866_06375), as in step 14 of reaction sequence 1.
13. (S)-3-Hydroxybutanoyl-CoA <=> Acetoacetyl-CoA. Reaction R01975 (D1866_06375), as in step 15 of reaction sequence 1.
14. Acetoacetyl-CoA <=> Acetyl-CoA. Reaction R00238 (D1866_01430, D1866_05860), as in step 16 of reaction sequence 1.

## Reaction sequence 25 (genes listed for only part of it)
1. Uroporphyrinogen III <=> Precorrin 2. 2 S-Adenosyl-L-methionine + Uroporphyrinogen III <=> 2 S-Adenosyl-L-homocysteine + Precorrin 2 (R03194, EC 2.1.1.107). Catalysed by uroporphyrin-III C-methyltransferase: cobA (D1866_06115).
2. Precorrin 2 <=> Sirohydrochlorin. Precorrin 2 + NAD+ <=> Sirohydrochlorin + NADH + H+ (R03947, EC 1.3.1.76). Catalysed by precorrin-2 dehydrogenase: D1866_10860.
3. Sirohydrochlorin <=> Cobalt-sirohydrochlorin. Sirohydrochlorin + Cobalt ion <=> Cobalt-sirohydrochlorin + 2 H+ (R05807, EC 4.99.1.3). Catalysed by sirohydrochlorin cobaltochelatase: D1866_11365.
4. Cobalt-sirohydrochlorin <=> Cobalt-factor III. Cobalt-sirohydrochlorin + S-Adenosyl-L-methionine <=> Cobalt-factor III + S-Adenosyl-L-homocysteine (R05808, EC 2.1.1.151). Catalysed by precorrin-2/cobalt-factor-2 C20-methyltransferase: D1866_05040.
5. Cobalt-factor III <=> Cobalt-precorrin 4. S-Adenosyl-L-methionine + Cobalt-factor III + Reduced acceptor <=> S-Adenosyl-L-homocysteine + Cobalt-precorrin 4 + Acceptor (R11580, EC 2.1.1.272). Catalysed by precorrin-3B C17-methyltransferase / cobalt-factor III methyltransferase: D1866_05055.
6. Cobalt-precorrin 4 <=> Cobalt-precorrin 5A. Cobalt-precorrin 4 + S-Adenosyl-L-methionine <=> Cobalt-precorrin 5A + S-Adenosyl-L-homocysteine (R05810, EC 2.1.1.271). Catalysed by precorrin-4/cobalt-precorrin-4 C11-methyltransferase: cobM (D1866_05035).
7. Cobalt-precorrin 5A <=> Cobalt-precorrin 5B. Cobalt-precorrin 5A + H2O <=> Cobalt-precorrin 5B + Acetaldehyde (R07772, EC 3.7.1.12). Catalysed by cobalt-precorrin 5A hydrolase: cbiG (D1866_05075), D1866_10090.
8. Cobalt-precorrin 5B <=> Cobalt-precorrin 6. Cobalt-precorrin 5B + S-Adenosyl-L-methionine <=> Cobalt-precorrin 6 + S-Adenosyl-L-homocysteine (R07773, EC 2.1.1.195). Catalysed by cobalt-precorrin-5B (C1)-methyltransferase: D1866_05050.
9. Cobalt-precorrin 6 <=> Cobalt-dihydro-precorrin 6. Reaction R05812. No gene is listed for this step.
10. Cobalt-dihydro-precorrin 6 <=> Cobalt-precorrin 7. Cobalt-dihydro-precorrin 6 + S-Adenosyl-L-methionine <=> Cobalt-precorrin 7 + S-Adenosyl-L-homocysteine + CO2 (R07774, EC 2.1.1.196). Catalysed by cobalt-precorrin-6B (C15)-methyltransferase: cbiT (D1866_05045).
11. Cobalt-precorrin 7 <=> Cobalt-precorrin 8. Cobalt-precorrin 7 + S-Adenosyl-L-methionine <=> Cobalt-precorrin 8 + S-Adenosyl-L-homocysteine (R07775, EC 2.1.1.289). Catalysed by cobalt-precorrin-7 (C5)-methyltransferase: D1866_05070.
12. Cobalt-precorrin 8 <=> Cobyrinate (R05814, EC 5.4.99.60). Catalysed by precorrin-8X/cobalt-precorrin-8 methylmutase: D1866_05060.
13. Cobyrinate <=> Cob(II)yrinate a,c diamide. Cobyrinate + 2 L-Glutamine + 2 ATP + 2 H2O <=> Cob(II)yrinate a,c diamide + 2 L-Glutamate + 2 ADP + 2 Orthophosphate (R05815, EC 6.3.5.11). Catalysed by cobyrinic acid a,c-diamide synthase: cobB (D1866_11395).

## Reaction sequence 26 (genes listed for only part of it)
1. 5-Phospho-alpha-D-ribose 1-diphosphate + L-Glutamine <=> 5-Phosphoribosylamine. 5-Phosphoribosylamine + Diphosphate + L-Glutamate <=> L-Glutamine + 5-Phospho-alpha-D-ribose 1-diphosphate + H2O (R01072, EC 2.4.2.14). Catalysed by amidophosphoribosyltransferase: D1866_00440, purF (D1866_00445).
2. 5-Phosphoribosylamine <=> 5'-Phosphoribosylglycinamide. ATP + 5-Phosphoribosylamine + Glycine <=> ADP + Orthophosphate + 5'-Phosphoribosylglycinamide (R04144, EC 6.3.4.13). Catalysed by phosphoribosylamine---glycine ligase: D1866_00435.
3. 5'-Phosphoribosylglycinamide <=> 5'-Phosphoribosyl-N-formylglycinamide. Formate + ATP + 5'-Phosphoribosylglycinamide <=> ADP + Orthophosphate + 5'-Phosphoribosyl-N-formylglycinamide (R06974, EC 6.3.1.21). Catalysed by phosphoribosylglycinamide formyltransferase 2: purT (D1866_07125).
4. 5'-Phosphoribosyl-N-formylglycinamide <=> 2-(Formamido)-N1-(5'-phosphoribosyl)acetamidine. ATP + 5'-Phosphoribosyl-N-formylglycinamide + L-Glutamine + H2O <=> ADP + Orthophosphate + 2-(Formamido)-N1-(5'-phosphoribosyl)acetamidine + L-Glutamate (R04463, EC 6.3.5.3). Catalysed by phosphoribosylformylglycinamidine synthase subunit PurS: D1866_00460; phosphoribosylformylglycinamidine synthase subunit PurQ / glutaminase: purQ (D1866_00455); phosphoribosylformylglycinamidine synthase subunit PurL: purL (D1866_00450).
5. 2-(Formamido)-N1-(5'-phosphoribosyl)acetamidine <=> Aminoimidazole ribotide. ATP + 2-(Formamido)-N1-(5'-phosphoribosyl)acetamidine <=> ADP + Orthophosphate + Aminoimidazole ribotide (R04208, EC 6.3.3.1). Catalysed by phosphoribosylformylglycinamidine cyclo-ligase: D1866_00430.
6. Aminoimidazole ribotide <=> 5-Carboxyamino-1-(5-phospho-D-ribosyl)imidazole. ATP + Aminoimidazole ribotide + HCO3- <=> ADP + Orthophosphate + 5-Carboxyamino-1-(5-phospho-D-ribosyl)imidazole (R07404, EC 6.3.4.18). Catalysed by 5-(carboxyamino)imidazole ribonucleotide synthase: D1866_12425.
7. 5-Carboxyamino-1-(5-phospho-D-ribosyl)imidazole <=> 1-(5-Phospho-D-ribosyl)-5-amino-4-imidazolecarboxylate (R07405, EC 5.4.99.18). Catalysed by 5-(carboxyamino)imidazole ribonucleotide mutase: purE (D1866_12430).
8. 1-(5-Phospho-D-ribosyl)-5-amino-4-imidazolecarboxylate <=> 1-(5'-Phosphoribosyl)-5-amino-4-(N-succinocarboxamide)-imidazole. ATP + 1-(5-Phospho-D-ribosyl)-5-amino-4-imidazolecarboxylate + L-Aspartate <=> ADP + Orthophosphate + 1-(5'-Phosphoribosyl)-5-amino-4-(N-succinocarboxamide)-imidazole (R04591, EC 6.3.2.6). Catalysed by phosphoribosylaminoimidazole-succinocarboxamide synthase: D1866_00465.
9. 1-(5'-Phosphoribosyl)-5-amino-4-(N-succinocarboxamide)-imidazole <=> 1-(5'-Phosphoribosyl)-5-amino-4-imidazolecarboxamide. 1-(5'-Phosphoribosyl)-5-amino-4-(N-succinocarboxamide)-imidazole <=> Fumarate + 1-(5'-Phosphoribosyl)-5-amino-4-imidazolecarboxamide (R04559, EC 4.3.2.2). Catalysed by adenylosuccinate lyase: D1866_11635.
10. 1-(5'-Phosphoribosyl)-5-amino-4-imidazolecarboxamide <=> 1-(5'-Phosphoribosyl)-5-formamido-4-imidazolecarboxamide. Formate + ATP + 1-(5'-Phosphoribosyl)-5-amino-4-imidazolecarboxamide <=> ADP + Orthophosphate + 1-(5'-Phosphoribosyl)-5-formamido-4-imidazolecarboxamide (R06975, EC 6.3.4.23). Catalysed by 5-formaminoimidazole-4-carboxamide-1-(beta)-D-ribofuranosyl 5'-monophosphate synthetase: D1866_11640, D1866_11645.
11. 1-(5'-Phosphoribosyl)-5-formamido-4-imidazolecarboxamide <=> IMP. Reaction R01127. No gene is listed for this step.

## Reaction sequence 27 (genes listed for only part of it)
1. Pyruvate <=> (S)-2-Acetolactate. (S)-2-Acetolactate + CO2 <=> 2 Pyruvate (R00226, EC 2.2.1.6). Catalysed by acetolactate synthase I/II/III large subunit: D1866_00700, D1866_04120.
2. (S)-2-Acetolactate <=> 3-Hydroxy-3-methyl-2-oxobutanoic acid (R05071, EC 1.1.1.86). Catalysed by ketol-acid reductoisomerase: ilvC (D1866_00710).
3. 3-Hydroxy-3-methyl-2-oxobutanoic acid => (R)-2,3-Dihydroxy-3-methylbutanoate. (R)-2,3-Dihydroxy-3-methylbutanoate + NADP+ <=> 3-Hydroxy-3-methyl-2-oxobutanoic acid + NADPH + H+ (R04440, EC 1.1.1.86). Catalysed by ketol-acid reductoisomerase: ilvC.
* Alternative to steps 2-3: (S)-2-Acetolactate => (R)-2,3-Dihydroxy-3-methylbutanoate. (R)-2,3-Dihydroxy-3-methylbutanoate + NADP+ <=> (S)-2-Acetolactate + NADPH + H+ (R04439, EC 1.1.1.86). Catalysed by ketol-acid reductoisomerase: ilvC.
4. (R)-2,3-Dihydroxy-3-methylbutanoate <=> 3-Methyl-2-oxobutanoic acid. (R)-2,3-Dihydroxy-3-methylbutanoate <=> 3-Methyl-2-oxobutanoic acid + H2O (R04441, EC 4.2.1.9). Catalysed by dihydroxy-acid dehydratase: ilvD (D1866_06830).
5. 3-Methyl-2-oxobutanoic acid <=> L-Valine. Reaction R01214. No gene is listed for this step.
6. New starting compound: 2-Oxobutanoate <=> (S)-2-Aceto-2-hydroxybutanoate. Pyruvate + 2-Oxobutanoate <=> (S)-2-Aceto-2-hydroxybutanoate + CO2 (R08648, EC 2.2.1.6). Catalysed by acetolactate synthase I/II/III large subunit: D1866_00700, D1866_04120.
7. (S)-2-Aceto-2-hydroxybutanoate <=> (R)-3-Hydroxy-3-methyl-2-oxopentanoate (R05069, EC 1.1.1.86). Catalysed by ketol-acid reductoisomerase: ilvC.
8. (R)-3-Hydroxy-3-methyl-2-oxopentanoate => (R)-2,3-Dihydroxy-3-methylpentanoate. (R)-2,3-Dihydroxy-3-methylpentanoate + NADP+ <=> (R)-3-Hydroxy-3-methyl-2-oxopentanoate + NADPH + H+ (R05068, EC 1.1.1.86). Catalysed by ketol-acid reductoisomerase: ilvC.
9. (R)-2,3-Dihydroxy-3-methylpentanoate <=> (S)-3-Methyl-2-oxopentanoic acid. (R)-2,3-Dihydroxy-3-methylpentanoate <=> (S)-3-Methyl-2-oxopentanoic acid + H2O (R05070, EC 4.2.1.9). Catalysed by dihydroxy-acid dehydratase: ilvD.
10. (S)-3-Methyl-2-oxopentanoic acid <=> L-Isoleucine. Reaction R02199. No gene is listed for this step.

## Reaction sequence 28 (genes listed for only part of it)
1. 5-Phospho-alpha-D-ribose 1-diphosphate <=> 1-(5-Phospho-D-ribosyl)-ATP. 1-(5-Phospho-D-ribosyl)-ATP + Diphosphate <=> ATP + 5-Phospho-alpha-D-ribose 1-diphosphate (R01071, EC 2.4.2.17). Catalysed by ATP phosphoribosyltransferase: D1866_00630.
2. 1-(5-Phospho-D-ribosyl)-ATP <=> Phosphoribosyl-AMP. 1-(5-Phospho-D-ribosyl)-ATP + H2O <=> Phosphoribosyl-AMP + Diphosphate (R04035, EC 3.6.1.31). Catalysed by phosphoribosyl-ATP pyrophosphohydrolase: hisE (D1866_00605).
3. Phosphoribosyl-AMP <=> 5-(5-Phospho-D-ribosylaminoformimino)-1-(5-phosphoribosyl)-imidazole-4-carboxamide. Reaction R04037. No gene is listed for this step.
4. 5-(5-Phospho-D-ribosylaminoformimino)-1-(5-phosphoribosyl)-imidazole-4-carboxamide <=> N-(5'-Phospho-D-1'-ribulosylformimino)-5-amino-1-(5''-phospho-D-ribosyl)-4-imidazolecarboxamide (R04640, EC 5.3.1.16). Catalysed by phosphoribosylformimino-5-aminoimidazole carboxamide ribotide isomerase: D1866_00625.
5. N-(5'-Phospho-D-1'-ribulosylformimino)-5-amino-1-(5''-phospho-D-ribosyl)-4-imidazolecarboxamide <=> D-erythro-1-(Imidazol-4-yl)glycerol 3-phosphate. N-(5'-Phospho-D-1'-ribulosylformimino)-5-amino-1-(5''-phospho-D-ribosyl)-4-imidazolecarboxamide + L-Glutamine <=> D-erythro-1-(Imidazol-4-yl)glycerol 3-phosphate + 1-(5'-Phosphoribosyl)-5-amino-4-imidazolecarboxamide + L-Glutamate (R04558, EC 4.3.2.10). Catalysed by imidazole glycerol-phosphate synthase subunit HisF: hisF (D1866_00615); imidazole glycerol-phosphate synthase subunit HisH: hisH (D1866_00600).
6. D-erythro-1-(Imidazol-4-yl)glycerol 3-phosphate <=> 3-(Imidazol-4-yl)-2-oxopropyl phosphate. D-erythro-1-(Imidazol-4-yl)glycerol 3-phosphate <=> 3-(Imidazol-4-yl)-2-oxopropyl phosphate + H2O (R03457, EC 4.2.1.19). Catalysed by imidazoleglycerol-phosphate dehydratase / histidinol-phosphatase: hisBd (D1866_00620).
7. 3-(Imidazol-4-yl)-2-oxopropyl phosphate <=> L-Histidinol phosphate. L-Histidinol phosphate + 2-Oxoglutarate <=> 3-(Imidazol-4-yl)-2-oxopropyl phosphate + L-Glutamate (R03243, EC 2.6.1.9). Catalysed by histidinol-phosphate aminotransferase: hisC (D1866_00635), D1866_12805.
8. L-Histidinol phosphate <=> L-Histidinol. L-Histidinol phosphate + H2O <=> L-Histidinol + Orthophosphate (R03013, EC 3.1.3.15). Catalysed by imidazoleglycerol-phosphate dehydratase / histidinol-phosphatase: hisBd.
9. L-Histidinol <=> L-Histidinal. L-Histidinol + NAD+ <=> L-Histidinal + NADH + H+ (R03012, EC 1.1.1.23). Catalysed by histidinol dehydrogenase: hisD (D1866_00610).
10. L-Histidinal <=> L-Histidine. L-Histidinal + H2O + NAD+ <=> L-Histidine + NADH + H+ (R01163, EC 1.1.1.23). Catalysed by histidinol dehydrogenase: hisD.

## Reaction sequence 29 (genes listed for only part of it)
1. alpha-D-Glucose <=> alpha-D-Glucose 6-phosphate. Reaction R01786 or R02189 or R09085. No gene is listed for this step.
2. alpha-D-Glucose 6-phosphate <=> D-Fructose 6-phosphate (R13199, EC 5.3.1.9). Catalysed by glucose/mannose-6-phosphate isomerase: D1866_10140.
3. D-Fructose 6-phosphate <=> D-Fructose 1,6-bisphosphate. Reaction R00756 or R05805. No gene is listed for this step.
4. D-Fructose 1,6-bisphosphate <=> Glycerone phosphate + D-Glyceraldehyde 3-phosphate (R01068, EC 4.1.2.13). Catalysed by fructose 1,6-bisphosphate aldolase/phosphatase: D1866_11800; fructose-bisphosphate aldolase, class I: D1866_00250.
5. Glycerone phosphate <=> D-Glyceraldehyde 3-phosphate. Reaction R01015 (tpiA), as in step 1 of reaction sequence 3.
6. D-Glyceraldehyde 3-phosphate <=> 3-Phospho-D-glyceroyl phosphate. Reaction R01061 (D1866_01455), as in step 2 of reaction sequence 3. Alternatively: Reaction R01063 (D1866_01455), as in step 2 of reaction sequence 3.
7. 3-Phospho-D-glyceroyl phosphate <=> 3-Phospho-D-glycerate. Reaction R01512 (pgk), as in step 3 of reaction sequence 3.
8. 3-Phospho-D-glycerate <=> 2-Phospho-D-glycerate. Reaction R01518 (D1866_06615, D1866_11330), as in step 4 of reaction sequence 3.
9. 2-Phospho-D-glycerate <=> Phosphoenolpyruvate. Reaction R00658 (D1866_01575), as in step 5 of reaction sequence 3.
10. Phosphoenolpyruvate <=> Pyruvate. Reaction R00200 (pyk), as in step 6 of reaction sequence 3.

## Reaction sequence 30
1. ADP <=> dADP. dADP + Thioredoxin disulfide + H2O <=> Thioredoxin + ADP (R02017, EC 1.17.4.1). Catalysed by ribonucleoside-diphosphate reductase alpha chain: D1866_01840.
2. dADP <=> dATP. ATP + dADP <=> ADP + dATP (R01137, EC 2.7.4.6). Catalysed by nucleoside-diphosphate kinase: D1866_11575.
3. New starting compound: GDP <=> dGDP. dGDP + Thioredoxin disulfide + H2O <=> GDP + Thioredoxin (R02019, EC 1.17.4.1). Catalysed by ribonucleoside-diphosphate reductase alpha chain: D1866_01840.
4. dGDP <=> dGTP. ATP + dGDP <=> ADP + dGTP (R01857, EC 2.7.4.6). Catalysed by nucleoside-diphosphate kinase: D1866_11575.
5. New starting compound: CDP <=> dCDP. dCDP + Thioredoxin disulfide + H2O <=> Thioredoxin + CDP (R02024, EC 1.17.4.1). Catalysed by ribonucleoside-diphosphate reductase alpha chain: D1866_01840.
6. dCDP <=> dCTP. ATP + dCDP <=> ADP + dCTP (R02326, EC 2.7.4.6). Catalysed by nucleoside-diphosphate kinase: D1866_11575.
7. New starting compound: UDP <=> dUDP. dUDP + Thioredoxin disulfide + H2O <=> Thioredoxin + UDP (R02018, EC 1.17.4.1). Catalysed by ribonucleoside-diphosphate reductase alpha chain: D1866_01840.
8. dUDP <=> dUTP. ATP + dUDP <=> ADP + dUTP (R02331, EC 2.7.4.6). Catalysed by nucleoside-diphosphate kinase: D1866_11575.

## Reaction sequence 31 (genes listed for only part of it)
1. L-Aspartate <=> 4-Phospho-L-aspartate. Reaction R00480 (D1866_01740), as in step 1 of reaction sequence 7.
2. 4-Phospho-L-aspartate <=> L-Aspartate 4-semialdehyde. Reaction R02291 (asd), as in step 2 of reaction sequence 7.
3. L-Aspartate 4-semialdehyde <=> L-Homoserine. Reaction R01773 (D1866_00330), as in step 3 of reaction sequence 7. Alternatively: Reaction R01775 (D1866_00330), as in step 3 of reaction sequence 7.
4. L-Homoserine <=> O-Succinyl-L-homoserine. Reaction R01777. No gene is listed for this step.
5. O-Succinyl-L-homoserine <=> L-Cystathionine. O-Succinyl-L-homoserine + L-Cysteine <=> L-Cystathionine + Succinate (R03260, EC 2.5.1.48). Catalysed by cystathionine gamma-synthase: D1866_05820.
6. From the product of step 3: L-Homoserine <=> O-Phospho-L-homoserine. Reaction R01771 (D1866_05815), as in step 4 of reaction sequence 7.
7. O-Phospho-L-homoserine <=> L-Cystathionine. Reaction R13363. No gene is listed for this step.
8. L-Cystathionine <=> L-Homocysteine. Reaction R01286. No gene is listed for this step.
9. L-Homocysteine <=> L-Methionine. 5-Methyltetrahydropteroyltri-L-glutamate + L-Homocysteine <=> Tetrahydropteroyltri-L-glutamate + L-Methionine (R04405, EC 2.1.1.14). Catalysed by 5-methyltetrahydropteroyltriglutamate--homocysteine methyltransferase: D1866_11380, D1866_11385.

## Reaction sequence 32 (genes listed for only part of it)
1. Acetyl-CoA <=> Acetoacetyl-CoA. Reaction R00238 (D1866_01430, D1866_05860), as in step 16 of reaction sequence 1.
2. Acetoacetyl-CoA + Acetyl-CoA <=> (S)-3-Hydroxy-3-methylglutaryl-CoA. Reaction R01978 (D1866_01425), as in step 2 of reaction sequence 4.
3. (S)-3-Hydroxy-3-methylglutaryl-CoA <=> (R)-Mevalonate. Reaction R02082 (hmgA), as in step 3 of reaction sequence 4.
4. (R)-Mevalonate <=> (R)-5-Phosphomevalonate. Reaction R02245 (mvk), as in step 4 of reaction sequence 4.
5. (R)-5-Phosphomevalonate <=> trans-Anhydromevalonate 5-phosphate. Reaction R12894. No gene is listed for this step.
6. trans-Anhydromevalonate 5-phosphate <=> Isopentenyl phosphate. trans-Anhydromevalonate 5-phosphate <=> Isopentenyl phosphate + CO2 (R12895, EC 4.1.1.126). Catalysed by flavin prenyltransferase: D1866_11235.
7. From the product of step 3: (R)-Mevalonate <=> (R)-Mevalonate 3-phosphate. Reaction R10779. No gene is listed for this step.
8. (R)-Mevalonate 3-phosphate <=> (R)-Mevalonate 3,5-bisphosphate. Reaction R10780. No gene is listed for this step.
9. (R)-Mevalonate 3,5-bisphosphate <=> Isopentenyl phosphate. Reaction R10781. No gene is listed for this step.
10. Isopentenyl phosphate <=> Isopentenyl diphosphate. ATP + Isopentenyl phosphate <=> ADP + Isopentenyl diphosphate (R10093, EC 2.7.4.26). Catalysed by isopentenyl phosphate kinase: D1866_11040.
11. Isopentenyl diphosphate <=> Dimethylallyl diphosphate. Reaction R01123 (D1866_11035), as in step 7 of reaction sequence 4.

## Reaction sequence 33 (genes listed for only part of it)
1. L-Glutamyl-tRNA(Glu) <=> (S)-4-Amino-5-oxopentanoate. L-Glutamyl-tRNA(Glu) + NADPH + H+ <=> (S)-4-Amino-5-oxopentanoate + tRNA(Glu) + NADP+ (R04109, EC 1.2.1.70). Catalysed by glutamyl-tRNA reductase: D1866_10855.
2. (S)-4-Amino-5-oxopentanoate <=> 5-Aminolevulinate. 5-Aminolevulinate <=> (S)-4-Amino-5-oxopentanoate (R02272, EC 5.4.3.8). Catalysed by glutamate-1-semialdehyde 2,1-aminomutase: D1866_08355, D1866_09700, hemL (D1866_10845).
3. 5-Aminolevulinate <=> Porphobilinogen. 2 5-Aminolevulinate <=> Porphobilinogen + 2 H2O (R00036, EC 4.2.1.24). Catalysed by porphobilinogen synthase: hemB (D1866_10850).
4. Porphobilinogen <=> Hydroxymethylbilane. 4 Porphobilinogen + H2O <=> Hydroxymethylbilane + 4 Ammonia (R00084, EC 2.5.1.61). Catalysed by hydroxymethylbilane synthase: hemC (D1866_10840).
5. Hydroxymethylbilane <=> Uroporphyrinogen III. Hydroxymethylbilane <=> Uroporphyrinogen III + H2O (R03165, EC 4.2.1.75). Catalysed by uroporphyrinogen-III synthase: D1866_10835.
6. Uroporphyrinogen III <=> Precorrin 2. Reaction R03194 (cobA), as in step 1 of reaction sequence 25.
7. Precorrin 2 <=> Sirohydrochlorin. Reaction R03947 (D1866_10860), as in step 2 of reaction sequence 25.
8. Sirohydrochlorin <=> Siroheme. Reaction R02864. No gene is listed for this step.

## Reaction sequence 34 (genes listed for only part of it)
1. GTP <=> Formamidopyrimidine nucleoside triphosphate. GTP + H2O <=> Formamidopyrimidine nucleoside triphosphate (R00428, EC 3.5.4.16). Catalysed by GTP cyclohydrolase IA: folE (D1866_01280).
2. Formamidopyrimidine nucleoside triphosphate <=> 2,5-Diaminopyrimidine nucleoside triphosphate. Formamidopyrimidine nucleoside triphosphate + H2O <=> 2,5-Diaminopyrimidine nucleoside triphosphate + Formate (R05046, EC 3.5.4.16). Catalysed by GTP cyclohydrolase IA: folE.
3. 2,5-Diaminopyrimidine nucleoside triphosphate <=> 2,5-Diamino-6-(5'-triphosphoryl-3',4'-trihydroxy-2'-oxopentyl)-amino-4-oxopyrimidine (R05048, EC 3.5.4.16). Catalysed by GTP cyclohydrolase IA: folE.
4. 2,5-Diamino-6-(5'-triphosphoryl-3',4'-trihydroxy-2'-oxopentyl)-amino-4-oxopyrimidine <=> 7,8-Dihydroneopterin 3'-triphosphate. 7,8-Dihydroneopterin 3'-triphosphate + H2O <=> 2,5-Diamino-6-(5'-triphosphoryl-3',4'-trihydroxy-2'-oxopentyl)-amino-4-oxopyrimidine (R04639, EC 3.5.4.16). Catalysed by GTP cyclohydrolase IA: folE.
5. 7,8-Dihydroneopterin 3'-triphosphate <=> 6-Carboxy-5,6,7,8-tetrahydropterin. 7,8-Dihydroneopterin 3'-triphosphate + H2O <=> 6-Carboxy-5,6,7,8-tetrahydropterin + Acetaldehyde + Triphosphate (R09959, EC 4.1.2.50). Catalysed by 6-pyruvoyltetrahydropterin/6-carboxytetrahydropterin synthase: D1866_06015.
6. 6-Carboxy-5,6,7,8-tetrahydropterin <=> 7-Carboxy-7-carbaguanine. 6-Carboxy-5,6,7,8-tetrahydropterin <=> 7-Carboxy-7-carbaguanine + Ammonia (R10002, EC 4.3.99.3). Catalysed by 7-carboxy-7-deazaguanine synthase: D1866_04095.
7. 7-Carboxy-7-carbaguanine <=> 7-Cyano-7-carbaguanine. 2 ATP + Ammonia + 7-Carboxy-7-carbaguanine <=> 2 AMP + 2 Diphosphate + 7-Cyano-7-carbaguanine (R09978, EC 6.3.4.20). Catalysed by 7-cyano-7-deazaguanine synthase: queC (D1866_02360), D1866_03885.
8. 7-Cyano-7-carbaguanine <=> 7-Aminomethyl-7-carbaguanine. Reaction R07605. No gene is listed for this step.

## Reaction sequence 35 (genes listed for only part of it)
1. Phosphoenolpyruvate + D-Erythrose 4-phosphate <=> 2-Dehydro-3-deoxy-D-arabino-heptonate 7-phosphate. Phosphoenolpyruvate + D-Erythrose 4-phosphate + H2O <=> 2-Dehydro-3-deoxy-D-arabino-heptonate 7-phosphate + Orthophosphate (R01826, EC 2.5.1.54). Catalysed by 3-deoxy-7-phosphoheptulonate synthase: aroF (D1866_00980).
2. 2-Dehydro-3-deoxy-D-arabino-heptonate 7-phosphate <=> 3-Dehydroquinate. 2-Dehydro-3-deoxy-D-arabino-heptonate 7-phosphate <=> 3-Dehydroquinate + Orthophosphate (R03083, EC 4.2.3.4). Catalysed by 3-dehydroquinate synthase: D1866_00975.
3. 3-Dehydroquinate <=> 3-Dehydroshikimate. 3-Dehydroquinate <=> 3-Dehydroshikimate + H2O (R03084, EC 4.2.1.10). Catalysed by 3-dehydroquinate dehydratase I: D1866_00950.
4. 3-Dehydroshikimate <=> Shikimate. Reaction R02413. No gene is listed for this step.
5. Shikimate <=> Shikimate 3-phosphate. ATP + Shikimate <=> ADP + Shikimate 3-phosphate (R02412, EC 2.7.1.71). Catalysed by shikimate kinase: D1866_00960.
6. Shikimate 3-phosphate <=> 5-O-(1-Carboxyvinyl)-3-phosphoshikimate. Phosphoenolpyruvate + Shikimate 3-phosphate <=> Orthophosphate + 5-O-(1-Carboxyvinyl)-3-phosphoshikimate (R03460, EC 2.5.1.19). Catalysed by 3-phosphoshikimate 1-carboxyvinyltransferase: D1866_00955.
7. 5-O-(1-Carboxyvinyl)-3-phosphoshikimate <=> Chorismate. 5-O-(1-Carboxyvinyl)-3-phosphoshikimate <=> Chorismate + Orthophosphate (R01714, EC 4.2.3.5). Catalysed by chorismate synthase: aroC (D1866_00965).

## Reaction sequence 36 (genes listed for only part of it)
1. Glycine <=> L-Serine. 5,10-Methylenetetrahydrofolate + Glycine + H2O <=> Tetrahydrofolate + L-Serine (R00945, EC 2.1.2.1). Catalysed by glycine hydroxymethyltransferase: D1866_01445.
2. L-Serine <=> Hydroxypyruvate. Reaction R00588. No gene is listed for this step.
3. Hydroxypyruvate <=> D-Glycerate. D-Glycerate + NAD+ <=> Hydroxypyruvate + NADH + H+ (R01388, EC 1.1.1.26). Catalysed by glyoxylate reductase: D1866_10375.
4. D-Glycerate <=> 2-Phospho-D-glycerate. D-Glycerate + ATP <=> 2-Phospho-D-glycerate + ADP (R08572, EC 2.7.1.165). Catalysed by glycerate 2-kinase: D1866_10425.
5. 2-Phospho-D-glycerate <=> Phosphoenolpyruvate. Reaction R00658 (D1866_01575), as in step 5 of reaction sequence 3.
6. Phosphoenolpyruvate <=> Oxaloacetate. Reaction R00345 (D1866_06520), as in step 3 of reaction sequence 24.
7. Oxaloacetate <=> (S)-Malate. Reaction R00342 (D1866_08795), as in step 10 of reaction sequence 2.
8. (S)-Malate <=> L-Malyl-CoA. Reaction R01256. No gene is listed for this step.
9. L-Malyl-CoA <=> Glyoxylate. Reaction R00473. No gene is listed for this step.
10. Glyoxylate <=> Glycine. Reaction R00588. No gene is listed for this step.

## Reaction sequence 37
1. Uracil <=> 5,6-Dihydrouracil. 5,6-Dihydrouracil + NAD+ <=> Uracil + NADH + H+ (R00977, EC 1.3.1.1). Catalysed by dihydropyrimidine dehydrogenase (NAD+) subunit PreA: preA (D1866_09810).
2. 5,6-Dihydrouracil <=> 3-Ureidopropionate. 5,6-Dihydrouracil + H2O <=> 3-Ureidopropionate (R02269, EC 3.5.2.2). Catalysed by dihydropyrimidinase: D1866_09735, D1866_09760, hydA (D1866_09805).
3. 3-Ureidopropionate <=> beta-Alanine. 3-Ureidopropionate + H2O <=> beta-Alanine + CO2 + Ammonia (R00905, EC 3.5.1.6). Catalysed by beta-ureidopropionase: D1866_09745, D1866_09815.
4. New starting compound: Thymine <=> (R)-5,6-Dihydrothymine. (R)-5,6-Dihydrothymine + NAD+ <=> Thymine + NADH + H+ (R11026, EC 1.3.1.1). Catalysed by dihydropyrimidine dehydrogenase (NAD+) subunit PreA: preA.
5. (R)-5,6-Dihydrothymine <=> (R)-3-Ureidoisobutyrate. (R)-5,6-Dihydrothymine + H2O <=> (R)-3-Ureidoisobutyrate (R03055, EC 3.5.2.2). Catalysed by dihydropyrimidinase: D1866_09735, D1866_09760, hydA.
6. (R)-3-Ureidoisobutyrate <=> (R)-3-Amino-2-methylpropanoate. (R)-3-Ureidoisobutyrate + H2O <=> (R)-3-Amino-2-methylpropanoate + CO2 + Ammonia (R04666, EC 3.5.1.6). Catalysed by beta-ureidopropionase: D1866_09745, D1866_09815.

## Reaction sequence 38 (genes listed for only part of it)
1. Cob(II)yrinate a,c diamide <=> Adenosyl cobyrinate a,c diamide. 2 ATP + 2 Cob(II)yrinate a,c diamide + [Reduced NADPH---hemoprotein reductase] <=> 2 Triphosphate + 2 Adenosyl cobyrinate a,c diamide + [Oxidized NADPH---hemoprotein reductase] (R12184, EC 2.5.1.17). Catalysed by cob(I)alamin adenosyltransferase: D1866_00650, D1866_01210.
2. Adenosyl cobyrinate a,c diamide <=> Adenosyl cobyrinate hexaamide. Adenosyl cobyrinate a,c diamide + 4 L-Glutamine + 4 ATP + 4 H2O <=> Adenosyl cobyrinate hexaamide + 4 L-Glutamate + 4 Orthophosphate + 4 ADP (R05225, EC 6.3.5.10). Catalysed by adenosylcobyric acid synthase: D1866_00220.
3. Adenosyl cobyrinate hexaamide <=> Adenosyl cobinamide. ATP + Adenosyl cobyrinate hexaamide + (R)-1-Aminopropan-2-ol <=> ADP + Orthophosphate + Adenosyl cobinamide (R07302, EC 6.3.1.10). Catalysed by adenosylcobinamide-phosphate synthase: D1866_00210.
4. Adenosyl cobinamide <=> Adenosyl cobinamide phosphate. Reaction R05221 or R06558. No gene is listed for this step.
* Alternative to steps 3-4: Adenosyl cobyrinate hexaamide <=> Adenosyl cobinamide phosphate. Adenosyl cobyrinate hexaamide + D-1-Aminopropan-2-ol O-phosphate + ATP <=> Adenosyl cobinamide phosphate + ADP + Orthophosphate (R06529, EC 6.3.1.10). Catalysed by adenosylcobinamide-phosphate synthase: D1866_00210.
5. Adenosyl cobinamide phosphate <=> Adenosine-GDP-cobinamide. Adenosyl cobinamide phosphate + GTP <=> Adenosine-GDP-cobinamide + Diphosphate (R05222, EC 2.7.7.62). Catalysed by adenosylcobinamide-phosphate guanylyltransferase: D1866_07060.
6. New starting compound: Dimethylbenzimidazole <=> N1-(5-Phospho-alpha-D-ribosyl)-5,6-dimethylbenzimidazole. Reaction R04148. No gene is listed for this step.
7. N1-(5-Phospho-alpha-D-ribosyl)-5,6-dimethylbenzimidazole <=> alpha-Ribazole. Reaction R04594. No gene is listed for this step.
8. Adenosine-GDP-cobinamide + alpha-Ribazole <=> Cobamide coenzyme. Cobamide coenzyme + GMP <=> Adenosine-GDP-cobinamide + alpha-Ribazole (R05223, EC 2.7.8.26). Catalysed by adenosylcobinamide-GDP ribazoletransferase: D1866_00215.

## Reaction sequence 39 (genes listed for only part of it)
1. 3-Methyl-2-oxobutanoic acid <=> 2-Dehydropantoate. 5,10-Methylenetetrahydrofolate + 3-Methyl-2-oxobutanoic acid + H2O <=> Tetrahydrofolate + 2-Dehydropantoate (R01226, EC 2.1.2.11). Catalysed by 3-methyl-2-oxobutanoate hydroxymethyltransferase: panB (D1866_08515).
2. 2-Dehydropantoate <=> (R)-Pantoate. Reaction R02472. No gene is listed for this step.
3. (R)-Pantoate <=> (R)-4-Phosphopantoate. ATP + (R)-Pantoate <=> ADP + (R)-4-Phosphopantoate (R09378, EC 2.7.1.169). Catalysed by pantoate kinase: D1866_05940.
4. (R)-4-Phosphopantoate <=> D-4'-Phosphopantothenate. ATP + (R)-4-Phosphopantoate + beta-Alanine <=> AMP + Diphosphate + D-4'-Phosphopantothenate (R09379, EC 6.3.2.36). Catalysed by 4-phosphopantoate---beta-alanine ligase: D1866_05945.
5. D-4'-Phosphopantothenate <=> (R)-4'-Phosphopantothenoyl-L-cysteine. CTP + D-4'-Phosphopantothenate + L-Cysteine <=> CMP + Diphosphate + (R)-4'-Phosphopantothenoyl-L-cysteine (R04231, EC 6.3.2.5). Catalysed by phosphopantothenoylcysteine decarboxylase / phosphopantothenate---cysteine ligase: coaBC (D1866_11005).
6. (R)-4'-Phosphopantothenoyl-L-cysteine <=> Pantetheine 4'-phosphate. (R)-4'-Phosphopantothenoyl-L-cysteine <=> Pantetheine 4'-phosphate + CO2 (R03269, EC 4.1.1.36). Catalysed by phosphopantothenoylcysteine decarboxylase / phosphopantothenate---cysteine ligase: coaBC.
7. Pantetheine 4'-phosphate <=> Dephospho-CoA. Reaction R03035. No gene is listed for this step.
8. Dephospho-CoA <=> CoA. GTP + Dephospho-CoA <=> GDP + CoA (R12608, EC 2.7.1.237). Catalysed by GTP-dependent dephospho-CoA kinase: D1866_11335.

## Reaction sequence 40 (genes listed for only part of it)
1. Uroporphyrinogen III <=> Precorrin 2. Reaction R03194 (cobA), as in step 1 of reaction sequence 25.
2. Precorrin 2 <=> Precorrin 3A. S-Adenosyl-L-methionine + Precorrin 2 <=> S-Adenosyl-L-homocysteine + Precorrin 3A + H+ (R03948, EC 2.1.1.130). Catalysed by precorrin-2/cobalt-factor-2 C20-methyltransferase: D1866_05040.
3. Precorrin 3A <=> Precorrin 3B. Reaction R05217. No gene is listed for this step.
4. Precorrin 3B <=> Precorrin 4. S-Adenosyl-L-methionine + Precorrin 3B <=> S-Adenosyl-L-homocysteine + Precorrin 4 (R05180, EC 2.1.1.131). Catalysed by precorrin-3B C17-methyltransferase / cobalt-factor III methyltransferase: D1866_05055.
5. Precorrin 4 <=> Precorrin 5. S-Adenosyl-L-methionine + Precorrin 4 <=> S-Adenosyl-L-homocysteine + Precorrin 5 (R05181, EC 2.1.1.133). Catalysed by precorrin-4/cobalt-precorrin-4 C11-methyltransferase: cobM.
6. Precorrin 5 <=> Precorrin 6X. Reaction R05219. No gene is listed for this step.
7. Precorrin 6X <=> Precorrin 6Y. Reaction R05150. No gene is listed for this step.
8. Precorrin 6Y <=> Precorrin 8X. Reaction R05149. No gene is listed for this step.
9. Precorrin 8X <=> Hydrogenobyrinate (R05177, EC 5.4.99.61). Catalysed by precorrin-8X/cobalt-precorrin-8 methylmutase: D1866_05060.
10. Hydrogenobyrinate <=> Hydrogenobyrinate a,c diamide. Hydrogenobyrinate + 2 L-Glutamine + 2 ATP + 2 H2O <=> Hydrogenobyrinate a,c diamide + 2 Orthophosphate + 2 L-Glutamate + 2 ADP (R05224, EC 6.3.5.9). Catalysed by cobyrinic acid a,c-diamide synthase: cobB.
11. Hydrogenobyrinate a,c diamide <=> Cob(II)yrinate a,c diamide. Reaction R05227. No gene is listed for this step.

## Reaction sequence 41
1. L-Aspartate <=> Iminoaspartate. L-Aspartate + Oxygen <=> Iminoaspartate + Hydrogen peroxide (R00481, EC 1.4.3.16). Catalysed by L-aspartate oxidase: nadB (D1866_06190).
2. Iminoaspartate <=> Quinolinate. Quinolinate + 2 H2O + Orthophosphate <=> Iminoaspartate + Glycerone phosphate (R04292, EC 2.5.1.72). Catalysed by quinolinate synthase: nadA (D1866_06720).
3. Quinolinate <=> Nicotinate D-ribonucleotide. Nicotinate D-ribonucleotide + Diphosphate + CO2 <=> Quinolinate + 5-Phospho-alpha-D-ribose 1-diphosphate (R03348, EC 2.4.2.19). Catalysed by nicotinate-nucleotide pyrophosphorylase (carboxylating): nadC (D1866_05485).
4. Nicotinate D-ribonucleotide <=> Deamino-NAD+. ATP + Nicotinate D-ribonucleotide <=> Diphosphate + Deamino-NAD+ (R03005, EC 2.7.7.1). Catalysed by nicotinamide-nucleotide adenylyltransferase: D1866_11705.
5. Deamino-NAD+ <=> NAD+. ATP + Deamino-NAD+ + Ammonia <=> AMP + Diphosphate + NAD+ (R00189, EC 6.3.1.5). Catalysed by NAD+ synthase: D1866_06795.

## Reaction sequence 42 (genes listed for only part of it)
1. D-Gluconic acid <=> 2-Dehydro-3-deoxy-D-gluconate. D-Gluconic acid <=> 2-Dehydro-3-deoxy-D-gluconate + H2O (R01538, EC 4.2.1.140). Catalysed by gluconate/galactonate dehydratase: D1866_07685.
2. 2-Dehydro-3-deoxy-D-gluconate <=> 2-Dehydro-3-deoxy-6-phospho-D-gluconate. Reaction R01541. No gene is listed for this step.
3. 2-Dehydro-3-deoxy-6-phospho-D-gluconate <=> D-Glyceraldehyde 3-phosphate + Pyruvate (R05605, EC 4.1.2.55). Catalysed by 2-dehydro-3-deoxy-phosphogluconate/2-dehydro-3-deoxy-6-phosphogalactonate aldolase: D1866_07690.
4. D-Glyceraldehyde 3-phosphate <=> 3-Phospho-D-glyceroyl phosphate. Reaction R01061 (D1866_01455), as in step 2 of reaction sequence 3. Alternatively: Reaction R01063 (D1866_01455), as in step 2 of reaction sequence 3.
5. 3-Phospho-D-glyceroyl phosphate <=> 3-Phospho-D-glycerate. Reaction R01512 (pgk), as in step 3 of reaction sequence 3.

## Reaction sequence 43
1. UDP <=> dUDP. Reaction R02018 (D1866_01840), as in step 7 of reaction sequence 30.

Name of this pathway: Metabolic pathways - Acidianus ambivalens
KEGG pathway aamb01100
